bin_155 (David-Lee86/min-com-choc): glycolysis III (from glucose)
Organism: an organism or community that the file does not name
11 reactions and 23 genes.

1. ATP:D-glucose 6-phosphotransferase (GLUCOKIN-RXN)
   D-glucopyranose + ATP => D-glucopyranose 6-phosphate + ADP + H+  (cytosol)
   Genes: (bin_155_contig446_1430_1711_+) or (bin_155_contig264_13135_13650_+) or (bin_155_contig446_2166_2312_+) or (bin_155_contig446_1794_2030_+) or (bin_155_contig264_14054_14653_+) or (bin_155_contig264_13875_14012_+) or (bin_155_contig446_2339_2557_+)

2. 2-Phospho-D-glycerate 2,3-phosphomutase (RXN-15513)
   2-phospho-D-glycerate <=> 3-phospho-D-glycerate  (cytosol)
   Genes: (bin_155_contig39_2941_3468_+) or (bin_155_contig377_3808_4557_+) or (bin_155_contig39_3531_3737_+)

3. phosphoglycerate mutase (3PGAREARR-RXN)
   2-phospho-D-glycerate <=> 3-phospho-D-glycerate  (cytosol)
   Genes: (bin_155_contig580_897_1595_-) or (bin_155_contig377_3808_4557_+)

4. ATP:3-phospho-D-glycerate 1-phosphotransferase (PHOSGLYPHOS-RXN)
   3-phospho-D-glycerate + ATP <=> 3-phospho-D-glyceroyl phosphate + ADP  (cytosol)
   Genes: (bin_155_contig905_2308_2502_+) or (bin_155_contig905_1713_1856_+) or (bin_155_contig905_2050_2280_+) or (bin_155_contig905_1864_2019_+) or (bin_155_contig905_1545_1700_+)

5. D-Glyceraldehyde-3-phosphate:NAD+ oxidoreductase(phosphorylating) (GAPOXNPHOSPHN-RXN)
   D-glyceraldehyde 3-phosphate + phosphate + NAD+ <=> H+ + 3-phospho-D-glyceroyl phosphate + NADH  (cytosol)

6. 2-Phospho-D-glycerate hydro-lyase (2PGADEHYDRAT-RXN)
   2-phospho-D-glycerate <=> phosphoenolpyruvate + H2O  (cytosol)

7. ATP:pyruvate O2-phosphotransferase (PEPDEPHOS-RXN)
   H+ + phosphoenolpyruvate + ADP => pyruvate + ATP  (cytosol)

8. beta-D-Glucose 6-phosphate ketol-isomerase (PGLUCISOM-RXN)
   α-D-glucose 6-phosphate <=> β-D-fructofuranose 6-phosphate  (cytosol)
   Genes: (bin_155_contig31_4584_5204_+) or (bin_155_contig31_5402_5770_+) or (bin_155_contig31_7188_7805_+) or (bin_155_contig31_4333_4575_+) or (bin_155_contig31_6664_7152_+)

9. 6-phosphofructokinase (6PFRUCTPHOS-RXN)
   ATP + β-D-fructofuranose 6-phosphate => H+ + ADP + β-D-fructofuranose 1,6-bisphosphate  (cytosol)

10. 1,6-Diphosphofructose aldolase (F16ALDOLASE-RXN)
   β-D-fructofuranose 1,6-bisphosphate <=> glycerone phosphate + D-glyceraldehyde 3-phosphate  (cytosol)
   Genes: (bin_155_contig1_271_447_-) or (bin_155_contig1_3_221_-)

11. D-Glyceraldehyde-3-phosphate ketol-isomerase (TRIOSEPISOMERIZATION-RXN)
   D-glyceraldehyde 3-phosphate <=> glycerone phosphate  (cytosol)

Genes: bin_155_contig1_271_447_-, bin_155_contig1_3_221_-, bin_155_contig446_1430_1711_+, bin_155_contig264_13135_13650_+, bin_155_contig446_2166_2312_+, bin_155_contig446_1794_2030_+, bin_155_contig264_14054_14653_+, bin_155_contig264_13875_14012_+, bin_155_contig446_2339_2557_+, bin_155_contig39_2941_3468_+, bin_155_contig377_3808_4557_+, bin_155_contig39_3531_3737_+, bin_155_contig580_897_1595_-, bin_155_contig905_2308_2502_+, bin_155_contig905_1713_1856_+, bin_155_contig905_2050_2280_+, bin_155_contig905_1864_2019_+, bin_155_contig905_1545_1700_+, bin_155_contig31_4584_5204_+, bin_155_contig31_5402_5770_+, bin_155_contig31_7188_7805_+, bin_155_contig31_4333_4575_+, bin_155_contig31_6664_7152_+